beta-Alanine metabolism in Listeria monocytogenes serotype 1/2a str. 08-7669
Subsystem of 1196186.3 (emmamglass/PATHGENN), a genome-scale metabolic model of Listeria monocytogenes serotype 1/2a str. 08-7669. It holds 5 reactions and 7 genes.
The model file names no subsystems; reactions are grouped by the subsystem or pathway that their identifiers have in BiGG, VMH, KEGG or MetaCyc, so a group may be only a fragment of its pathway.
Identifiers like dex:HWD60_13890 are KEGG genes, often of other species, which seem to stand in for this genome's matching genes.

1. 3-Hydroxypropionyl-CoA hydro-lyase, EC 4.2.1.116, 4.2.1.17
   3-Hydroxypropanoyl-CoA <=> H2O + Acrylyl-CoA  (cytosol)
   Genes: dex:HWD60_13890

2. L-Aspartate 1-Carboxy-Lyase (Beta-Alanine-Forming), EC 4.1.1.11, 4.1.1.15
   L-Aspartate + H+ => beta-Alanine + CO2  (cytosol)
   Genes: lmn:LM5578_2629 or lmn:LM5578_0480 or lmn:LM5578_2562 or lmo:lmo1900

3. Pantoate:Beta-Alanine Ligase (Amp-Forming), EC 6.3.2.1
   beta-Alanine + ATP + Pantoate => PPi + AMP + 2 H+ + PAN  (cytosol)
   Genes: lmo:lmo1901

4. 3-Oxopropanoate:NAD+ oxidoreductase (decarboxylating,, EC 1.2.1.18, 1.2.1.27
   NAD + CoA + 3-Oxopropanoate <=> NADH + CO2 + Acetyl-CoA  (cytosol)
   Genes: lmn:LM5578_0417

5. 3-Oxopropanoate:NADP+ oxidoreductase (decarboxylating,, EC 1.2.1.18
   NADP + CoA + 3-Oxopropanoate <=> NADPH + CO2 + Acetyl-CoA  (cytosol)
   Genes: lmn:LM5578_0417